A KEGG organism pathway
Organism: Cupriavidus sp. ISTL7 (Prokaryotes > Bacteria > Betaproteobacteria > Cupriavidus)
The steps and any description are KEGG's general ones. This genome's genes are matched to them by orthology.
Only part of this genome's gene assignments is listed here.

Reactions:
* 1D-myo-Inositol 3-phosphate => myo-Inositol. 1D-myo-Inositol 3-phosphate + H2O <=> myo-Inositol + Orthophosphate (R01187, EC 3.1.3.25). Catalysed by myo-inositol-1(or 4)-monophosphatase: IC580_05190.
* 1-Phosphatidyl-D-myo-inositol => Inositol 1-phosphate. 1-Phosphatidyl-D-myo-inositol + H2O <=> Inositol 1-phosphate + 1,2-Diacyl-sn-glycerol (R03332, EC 3.1.4.3). Catalysed by phospholipase C: IC580_19875.
* Inositol 1-phosphate => myo-Inositol. Inositol 1-phosphate + H2O <=> myo-Inositol + Orthophosphate (R01185, EC 3.1.3.25). Catalysed by myo-inositol-1(or 4)-monophosphatase: IC580_05190.
* Glycerone phosphate => D-Glyceraldehyde 3-phosphate. D-Glyceraldehyde 3-phosphate <=> Glycerone phosphate (R01015, EC 5.3.1.1). Catalysed by triosephosphate isomerase (TIM): IC580_04480.
* myo-Inositol 4-phosphate => myo-Inositol. myo-Inositol 4-phosphate + H2O <=> myo-Inositol + Orthophosphate (R01186, EC 3.1.3.25). Catalysed by myo-inositol-1(or 4)-monophosphatase: IC580_05190.

The pathway described above: Inositol phosphate metabolism - Cupriavidus sp. ISTL7
KEGG pathway cupr00562
Class: Metabolism > Carbohydrate metabolism
